Cardiolipin Biosynthesis CL(14:0/16:1(9Z)/18:2(9Z,12Z)/20:3(11Z,14Z,17Z)) (SMP0200185)

Organism: Homo sapiens
Category: Metabolic

Summary
Cardiolipin (CL) is an important component of the inner mitochondrial membrane where it constitutes about 20% of the total lipid composition. It is essential for the optimal function of numerous enzymes that are involved in mitochondrial energy metabolism (Wikipedia). Cardiolipin biosynthesis occurs mainly in the mitochondria, but there also exists an alternative synthesis route for CDP-diacylglycerol that takes place in the endoplasmic reticulum. This second route may supplement this pathway. All membrane-localized enzymes are coloured dark green in the image. First, dihydroxyacetone phosphate (or glycerone phosphate) from glycolysis is used by the cytosolic enzyme glycerol-3-phosphate dehydrogenase [NAD(+)] to synthesize sn-glycerol 3-phosphate. Second, the mitochondrial outer membrane enzyme glycerol-3-phosphate acyltransferase esterifies an acyl-group to the sn-1 position of sn-glycerol 3-phosphate to form 1-acyl-sn-glycerol 3-phosphate (lysophosphatidic acid or LPA). Third, the enzyme 1-acyl-sn-glycerol-3-phosphate acyltransferase converts LPA into phosphatidic acid (PA or 1,2-diacyl-sn-glycerol 3-phosphate) by esterifying an acyl-group to the sn-2 position of the glycerol backbone. PA is then transferred to the inner mitochondrial membrane to continue cardiolipin synthesis. Fourth, magnesium-dependent phosphatidate cytidylyltransferase catalyzes the conversion of PA into CDP-diacylglycerol. Fifth, CDP-diacylglycerol--glycerol-3-phosphate 3-phosphatidyltransferase synthesizes phosphatidylglycerophosphate (PGP). Sixth, phosphatidylglycerophosphatase and protein-tyrosine phosphatase dephosphorylates PGP to form phosphatidylglycerol (PG). Last, cardiolipin synthase catalyzes the synthesis of cardiolipin by transferring a phosphatidyl group from a second CDP-diacylglycerol to PG. It requires a divalent metal cation cofactor.

Reactions among these elements
1. Dihydroxyacetone phosphate + NADH => Glycerol 3-phosphate + NAD; catalyst: Glycerol-3-phosphate dehydrogenase [NAD(+)], cytoplasmic (GPD1)
2. CDP-DG(14:0/16:1(9Z)) + Glycerol 3-phosphate => PGP(14:0/16:1(9Z)) + Cytidine monophosphate; catalyst: CDP-diacylglycerol--glycerol-3-phosphate 3-phosphatidyltransferase, mitochondrial
3. Tetradecanoyl-CoA  + Glycerol 3-phosphate => Coenzyme A + LysoPA(14:0/0:0); catalyst: Glycerol-3-phosphate acyltransferase (GPAM), glycerol-3-phosphate acyltransferase
4. LysoPA(14:0/0:0) + Palmitoleyl-CoA => Coenzyme A + PA(14:0/16:1(9Z)); catalyst: 1-Acyl-sn-glycerol-3-phosphate acyltransferase epsilon

Proteins
Glycerol-3-phosphate dehydrogenase [NAD(+)], cytoplasmic (GPD1, P21695); 1-Acyl-sn-glycerol-3-phosphate acyltransferase epsilon (AGPAT5, Q9NUQ2); Phosphatidate cytidylyltransferase 2 (CDS2, O95674); CDP-diacylglycerol--glycerol-3-phosphate 3-phosphatidyltransferase, mitochondrial (PGS1, Q32NB8); Phosphatidylglycerophosphatase and protein-tyrosine phosphatase 1 (PTPMT1, Q8WUK0); Cardiolipin synthase (CRLS1, Q9UJA2); Glycerol-3-phosphate acyltransferase

Genes in the diagram
GPAM

Metabolites
CDP-DG(14:0/16:1(9Z)); Coenzyme A; Cytidine monophosphate; Cytidine triphosphate; Dihydroxyacetone phosphate; Glycerol 3-phosphate; Hydrogen Ion; LysoPA(14:0/0:0); NAD; NADH; PA(14:0/16:1(9Z)); Palmitoleyl-CoA; PG(16:0/16:0); PGP(14:0/16:1(9Z)); Phosphate; Pyrophosphate; Tetradecanoyl-CoA ; Water

References
PMID 16678169, PMID 21173190, PMID 22409430, PMID 16460752, PMID 24549054, PMID 7772607, PMID 14702039, PMID 17974005